# Glyoxylate and dicarboxylate metabolism - Cellulomonas sp. ATA003
KEGG pathway cela00630
Organism: Cellulomonas sp. ATA003 (Prokaryotes > Bacteria > Actinomycetota > Cellulomonas)
The steps and any description are KEGG's general ones. This genome's genes are matched to them by orthology.
Only part of this genome's gene assignments is listed here.
Class: Metabolism > Carbohydrate metabolism

[Reactions]
  Glycine => Ammonia. Glycine + Tetrahydrofolate + NAD+ <=> 5,10-Methylenetetrahydrofolate + Ammonia + CO2 + NADH + H+ (R01221, EC 1.4.1.27). Catalysed by dihydrolipoyl dehydrogenase: lpdA (REH70_11575); glycine cleavage system T protein (aminomethyltransferase): gcvT (REH70_18815).
  4-Hydroxy-2-oxoglutarate <=> Pyruvate + Glyoxylate (R00470, EC 4.1.3.42). Catalysed by 2-dehydro-3-deoxyphosphogluconate aldolase / (4S)-4-hydroxy-2-oxoglutarate aldolase: eda (REH70_00850).
